A KEGG organism pathway
Organism: Listeria ivanovii subsp. londoniensis WSLC 30151 (Prokaryotes > Bacteria > Bacilli > Listeria)
Genes are placed on KEGG's reference pathway by orthology. The organism may not use every step.

Reactions
15-cis-Phytoene => all-trans-Phytofluene. 15-cis-Phytoene + Acceptor <=> all-trans-Phytofluene + Reduced acceptor (R09692, EC 1.3.99.28, 1.3.99.29, 1.3.99.31). Catalysed by phytoene desaturase: JL53_05745.
all-trans-Phytofluene => all-trans-zeta-Carotene. all-trans-Phytofluene + Acceptor <=> all-trans-zeta-Carotene + Reduced acceptor (R04787, EC 1.3.99.28, 1.3.99.29, 1.3.99.31). Catalysed by phytoene desaturase: JL53_05745.
all-trans-zeta-Carotene => all-trans-Neurosporene. all-trans-zeta-Carotene + Reduced acceptor + Oxygen <=> all-trans-Neurosporene + 2 H2O + Acceptor (R04798, EC 1.3.99.26, 1.3.99.28, 1.3.99.31). Catalysed by phytoene desaturase: JL53_05745.
all-trans-Neurosporene => Lycopene. all-trans-Neurosporene + Reduced acceptor + Oxygen <=> Lycopene + Acceptor + 2 H2O (R04800, EC 1.3.99.26, 1.3.99.31). Catalysed by phytoene desaturase: JL53_05745.

Name of this pathway: Carotenoid biosynthesis - Listeria ivanovii subsp. londoniensis WSLC 30151
KEGG pathway lio00906
Class: Metabolism > Metabolism of terpenoids and polyketides
